AGORA2 Escherichia coli KTE153: Glycerophospholipid metabolism (part 2 of 2)
Organism: Escherichia coli KTE153
204 reactions and 76 genes.

- H+ + Phosphatidylserine (14-methyl-hexadecanoyl, anteiso-C17) => CO2 + Phosphatidylethanolamine (14-methyl-hexadecanoyl, anteiso-C17) in the cytosol. anteisoheptadecanoyl-phosphatidylserine decarboxylase (EC 4.1.1.65), encoded by WKA_RS01675.
- Glycerol 3-phosphate + H+ + fa1coa,Iso-C14:0 CoA Isotetradecanoyl-CoA => 1-isotetradecanoyl-sn-glycerol 3-phosphate (12-methyl-tridecanoyl, iso-C14) + CoA in the cytosol. isotetradecanoyl-glycerol-3-phosphate O-acyltransferase (EC 2.3.1.15), encoded by (WKA_RS02405 or WP_001272796.1) or (WKA_RS07570 and WKA_RS17355).
- 1-isotetradecanoyl-sn-glycerol 3-phosphate (12-methyl-tridecanoyl, iso-C14) + fa1coa,Iso-C14:0 CoA Isotetradecanoyl-CoA => CoA + H+ + 1,2-diisotetradecanoyl-sn-glycerol 3-phosphate (12-methyl-tridecanoyl, iso-C14) in the cytosol. isotetradecanoyl-1-acylglycerol-3-phosphate O-acyltransferase (EC 2.3.1.51), encoded by WKA_RS07820 or WP_000965712.1.
- CTP + H+ + 1,2-diisotetradecanoyl-sn-glycerol 3-phosphate (12-methyl-tridecanoyl, iso-C14) => CDP-1,2-diisotetradecanoylglycerol (12-methyl-tridecanoyl, iso-C14) + Diphosphate in the cytosol. isotetradecanoyl-phosphatidate cytidylyltransferase (EC 2.7.7.41), encoded by WKA_RS15620 or WKA_RS21470 or WP_000922440.1.
- CDP-1,2-diisotetradecanoylglycerol (12-methyl-tridecanoyl, iso-C14) + Glycerol 3-phosphate => CMP + H+ + Phosphatidylglycerophosphate (12-methyltridecanoyl, iso-C14) in the cytosol. isotetradecanoyl-CDPdiacylglycerolsn-glycerol-3-phosphate 3-phosphatidyltransferase (EC 2.7.8.5), encoded by WKA_RS15625 or WP_001160187.1 or WKA_RS13435.
- H2O + Phosphatidylglycerophosphate (12-methyltridecanoyl, iso-C14) => Phosphatidylglycerol (12-methyltridecanoyl, iso-C14) + phosphate in the cytosol. isotetradecanoyl-Phosphatidylglycerophosphate phosphohydrolase (EC 3.1.3.27), encoded by (WP_000154049.1 or WKA_RS20275) or (WP_001256548.1 or WKA_RS16145).
- CDP-1,2-diisotetradecanoylglycerol (12-methyl-tridecanoyl, iso-C14) + L-serine => CMP + H+ + Phosphatidylserine (12-methyl-tridecanoyl, iso-C14) in the cytosol. isotetradecanoyl-CDPdiacylglycerol-serine O-phosphatidyltransferase (EC 2.7.8.8), encoded by WKA_RS09970.
- H+ + Phosphatidylserine (12-methyl-tridecanoyl, iso-C14) => CO2 + Phosphatidylethanolamine (12-methyl-tridecanoyl, iso-C14) in the cytosol. isotetradecanoyl-phosphatidylserine decarboxylase (EC 4.1.1.65), encoded by WKA_RS01675.
- Glycerol 3-phosphate + H+ + fa3coa,Iso-C15:0 CoA Isopentadecanoyl-CoA => 1-isopentadecanoyl-sn-glycerol 3-phosphate (13-methyl-tetradecanoyl, iso-C15) + CoA in the cytosol. isopentadecanoyl-glycerol-3-phosphate O-acyltransferase (EC 2.3.1.15), encoded by (WP_001272796.1 or WKA_RS02405) or (WKA_RS07570 and WKA_RS17355).
- 1-isopentadecanoyl-sn-glycerol 3-phosphate (13-methyl-tetradecanoyl, iso-C15) + fa3coa,Iso-C15:0 CoA Isopentadecanoyl-CoA => CoA + H+ + 1,2-diisopentadecanoyl-sn-glycerol 3-phosphate (13-methyl-tetradecanoyl, iso-C15) in the cytosol. isopentadecanoyl-1-acylglycerol-3-phosphate O-acyltransferase (EC 2.3.1.51), encoded by WP_000965712.1 or WKA_RS07820.
- CTP + H+ + 1,2-diisopentadecanoyl-sn-glycerol 3-phosphate (13-methyl-tetradecanoyl, iso-C15) => CDP-1,2-diisopentadecanoylglycerol (13-methyl-tetradecanoyl, iso-C15) + Diphosphate in the cytosol. isopentadecanoyl-phosphatidate cytidylyltransferase (EC 2.7.7.41), encoded by WKA_RS21470 or WKA_RS15620 or WP_000922440.1.
- CDP-1,2-diisopentadecanoylglycerol (13-methyl-tetradecanoyl, iso-C15) + Glycerol 3-phosphate => CMP + H+ + Phosphatidylglycerophosphate (13-methyltetradecanoyl, iso-C15) in the cytosol. isopentadecanoyl-CDPdiacylglycerolsn-glycerol-3-phosphate 3-phosphatidyltransferase (EC 2.7.8.5), encoded by WKA_RS15625 or WKA_RS13435 or WP_001160187.1.
- H2O + Phosphatidylglycerophosphate (13-methyltetradecanoyl, iso-C15) => Phosphatidylglycerol (13-methyltetradecanoyl, iso-C15) + phosphate in the cytosol. isopentadecanoyl-Phosphatidylglycerophosphate phosphohydrolase (EC 3.1.3.27), encoded by (WP_000154049.1 or WKA_RS20275) or (WKA_RS16145 or WP_001256548.1).
- CDP-1,2-diisopentadecanoylglycerol (13-methyl-tetradecanoyl, iso-C15) + L-serine => CMP + H+ + Phosphatidylserine (13-methyl-tetradecanoyl, iso-C15) in the cytosol. isopentadecanoyl-CDPdiacylglycerol-serine O-phosphatidyltransferase (EC 2.7.8.8), encoded by WKA_RS09970.
- H+ + Phosphatidylserine (13-methyl-tetradecanoyl, iso-C15) => CO2 + Phosphatidylethanolamine (13-methyl-tetradecanoyl, iso-C15) in the cytosol. isopentadecanoyl-phosphatidylserine decarboxylase (EC 4.1.1.65), encoded by WKA_RS01675.
- Glycerol 3-phosphate + H+ + fa6coa,Iso-C16:0 CoA Isohexadecanoyl-CoA => 1-isohexadecanoyl-sn-glycerol 3-phosphate (14-methyl-pentadecanoyl, iso-C16) + CoA in the cytosol. isohexadecanoyl-glycerol-3-phosphate O-acyltransferase (EC 2.3.1.15), encoded by (WKA_RS02405 or WP_001272796.1) or (WKA_RS07570 and WKA_RS17355).
- 1-isohexadecanoyl-sn-glycerol 3-phosphate (14-methyl-pentadecanoyl, iso-C16) + fa6coa,Iso-C16:0 CoA Isohexadecanoyl-CoA => CoA + H+ + 1,2-diisohexadecanoyl-sn-glycerol 3-phosphate (14-methyl-pentadecanoyl, iso-C16) in the cytosol. isohexadecanoyl-1-acylglycerol-3-phosphate O-acyltransferase (EC 2.3.1.51), encoded by WP_000965712.1 or WKA_RS07820.
- CTP + H+ + 1,2-diisohexadecanoyl-sn-glycerol 3-phosphate (14-methyl-pentadecanoyl, iso-C16) => CDP-1,2-diisohexadecanoylglycerol (14-methyl-pentadecanoyl, iso-C16) + Diphosphate in the cytosol. isohexadecanoyl-phosphatidate cytidylyltransferase (EC 2.7.7.41), encoded by WP_000922440.1 or WKA_RS21470 or WKA_RS15620.
- CDP-1,2-diisohexadecanoylglycerol (14-methyl-pentadecanoyl, iso-C16) + Glycerol 3-phosphate => CMP + H+ + Phosphatidylglycerophosphate (14-methylpentadecanoyl, iso-C16) in the cytosol. isohexadecanoyl-CDPdiacylglycerolsn-glycerol-3-phosphate 3-phosphatidyltransferase (EC 2.7.8.5), encoded by WKA_RS15625 or WKA_RS13435 or WP_001160187.1.
- H2O + Phosphatidylglycerophosphate (14-methylpentadecanoyl, iso-C16) => Phosphatidylglycerol (14-methylpentadecanoyl, iso-C16) + phosphate in the cytosol. isohexadecanoyl-Phosphatidylglycerophosphate phosphohydrolase (EC 3.1.3.27), encoded by (WKA_RS20275 or WP_000154049.1) or (WP_001256548.1 or WKA_RS16145).
- CDP-1,2-diisohexadecanoylglycerol (14-methyl-pentadecanoyl, iso-C16) + L-serine => CMP + H+ + Phosphatidylserine (14-methyl-pentadecanoyl, iso-C16) in the cytosol. isohexadecanoyl-CDPdiacylglycerol-serine O-phosphatidyltransferase (EC 2.7.8.8), encoded by WKA_RS09970.
- H+ + Phosphatidylserine (14-methyl-pentadecanoyl, iso-C16) => CO2 + Phosphatidylethanolamine (14-methyl-pentadecanoyl, iso-C16) in the cytosol. isohexadecanoyl-phosphatidylserine decarboxylase (EC 4.1.1.65), encoded by WKA_RS01675.
- Glycerol 3-phosphate + fa11coa, Iso-C17:0 CoA Isoheptadecanoyl-CoA => 1-isoheptadecanoyl-sn-glycerol 3-phosphate (15-methyl-hexadecanoyl, iso-C17) + CoA in the cytosol. isoheptadecanoyl-glycerol-3-phosphate O-acyltransferase (EC 2.3.1.15), encoded by (WKA_RS02405 or WP_001272796.1) or (WKA_RS17355 and WKA_RS07570).
- 1-isoheptadecanoyl-sn-glycerol 3-phosphate (15-methyl-hexadecanoyl, iso-C17) + fa11coa, Iso-C17:0 CoA Isoheptadecanoyl-CoA => CoA + 1,2-diisoheptadecanoyl-sn-glycerol 3-phosphate (15-methyl-hexadecanoyl, iso-C17) in the cytosol. isoheptadecanoyl-1-acylglycerol-3-phosphate O-acyltransferase (EC 2.3.1.51), encoded by WKA_RS07820 or WP_000965712.1.
- CTP + H+ + 1,2-diisoheptadecanoyl-sn-glycerol 3-phosphate (15-methyl-hexadecanoyl, iso-C17) => CDP-1,2-diisoheptadecanoylglycerol (15-methyl-hexadecanoyl, iso-C17) + Diphosphate in the cytosol. isoheptadecanoyl-phosphatidate cytidylyltransferase (EC 2.7.7.41), encoded by WKA_RS21470 or WKA_RS15620 or WP_000922440.1.
- CDP-1,2-diisoheptadecanoylglycerol (15-methyl-hexadecanoyl, iso-C17) + Glycerol 3-phosphate => CMP + H+ + Phosphatidylglycerophosphate (15-methyl-hexadecanoyl, iso-C17) in the cytosol. isoheptadecanoyl-CDPdiacylglycerolsn-glycerol-3-phosphate 3-phosphatidyltransferase (EC 2.7.8.5), encoded by WKA_RS13435 or WP_001160187.1 or WKA_RS15625.
- H2O + Phosphatidylglycerophosphate (15-methyl-hexadecanoyl, iso-C17) => Phosphatidylglycerol (15-methyl-hexadecanoyl, iso-C17) + phosphate in the cytosol. isoheptadecanoyl-Phosphatidylglycerophosphate phosphohydrolase (EC 3.1.3.27), encoded by (WKA_RS20275 or WP_000154049.1) or (WP_001256548.1 or WKA_RS16145).
- CDP-1,2-diisoheptadecanoylglycerol (15-methyl-hexadecanoyl, iso-C17) + L-serine => CMP + H+ + Phosphatidylserine (15-methyl-hexadecanoyl, iso-C17) in the cytosol. isoheptadecanoyl-CDPdiacylglycerol-serine O-phosphatidyltransferase (EC 2.7.8.8), encoded by WKA_RS09970.
- H+ + Phosphatidylserine (15-methyl-hexadecanoyl, iso-C17) => CO2 + Phosphatidylethanolamine (15-methyl-hexadecanoyl, iso-C17) in the cytosol. isoheptadecanoyl-phosphatidylserine decarboxylase (EC 4.1.1.65), encoded by WKA_RS01675.
- Glycerol 3-phosphate + NAD+ <=> Dihydroxyacetone phosphate + H+ + NADH in the cytosol. Glycerol-3-Phosphate Dehydrogenase (NAD) (EC 1.1.1.94), encoded by WKA_RS04745 or WKA_RS04745.
- Dihydroxyacetone phosphate + H2O => glycerone + phosphate in the cytosol. Alkaline Phosphatase (EC 3.1.3.1), encoded by (WP_001180884.1 or WP_001304842.1 or WKA_RS20440) or WP_000114254.1.
- Acyl coenzyme A + Dihydroxyacetone phosphate <=> 1-acylglycerone 3-phosphate(2-) + CoA + H+ in the cytosol. Acyl-CoA:glycerone-phosphate O-acyltransferase, encoded by WKA_RS02580 or WP_001122785.1.
- Glycerol 3-phosphate + NADP+ => Dihydroxyacetone phosphate + H+ + NADPH in the cytosol. glycerol-3-phosphate dehydrogenase (NADP) (EC 1.1.1.94), encoded by WKA_RS04745 or WKA_RS04745.
- Glycerol 3-phosphate + Ubiquinone-8 => Dihydroxyacetone phosphate + Ubiquinol-8 in the cytosol. glycerol-3-phosphate dehydrogenase (ubiquinone-8) (EC 1.1.99.5), encoded by WP_000448156.1.
- Glycerol 3-phosphate + Menaquinone 8 => Dihydroxyacetone phosphate + Menaquinol 8 in the cytosol. glycerol-3-phosphate dehydrogenase (menaquinone-8) (EC 1.1.99.5), encoded by WKA_RS05855 or (WKA_RS11470 and (WP_001209933.1 or WKA_RS11465)).
- 2-Demethylmenaquinone 8 + Glycerol 3-phosphate => 2-Demethylmenaquinol 8 + Dihydroxyacetone phosphate in the cytosol. glycerol-3-phosphate dehydrogenase (demethylmenaquinone-8) (EC 1.1.99.5), encoded by WKA_RS05855 or ((WKA_RS11465 or WP_001209933.1) and WKA_RS11470).
- FAD + Glycerol 3-phosphate => Dihydroxyacetone phosphate + FADH2 in the cytosol. glycerol 3 phosphate dehydrogenase FAD irreversible, encoded by (WKA_RS11465 or WP_001209933.1) or WKA_RS05855 or WKA_RS11470 or WP_000448156.1.
- CDP-1,2-ditetradecanoylglycerol + L-serine => CMP + H+ + phosphatidylserine (ditetradecanoyl, n-C14:0) in the cytosol. Phosphatidylserine syntase (n-C14:0) (EC 2.7.8.8), encoded by WKA_RS09970.
- H+ + phosphatidylserine (ditetradecanoyl, n-C14:0) => CO2 + phosphatidylethanolamine (ditetradecanoyl, n-C14:0) in the cytosol. Phosphatidylserine decarboxylase (n-C14:0) (EC 4.1.1.65), encoded by WKA_RS01675.
- N-Acyl-L-amino acid + H2O <=> R total + H+ + L-2-Amino acid in the cytosol. N-Acyl-L-amino-acid amidohydrolase, encoded by WP_001277797.1.
- ATP + CoA + Pimelate => AMP + Pimeloyl-CoA + Diphosphate in the cytosol. 6-carboxyhexanoate-CoA ligase (EC 6.2.1.14), no gene assigned.
- 1,2-Diacyl-sn-glycerol (didodecanoyl, n-C12:0) + ATP => ADP + H+ + 1,2-didodecanoyl-sn-glycerol 3-phosphate in the cytosol. diacylglycerol kinase (n-C12:0) (EC 2.7.1.107), encoded by WKA_RS02400 or WP_000002907.1.
- 1,2-Diacyl-sn-glycerol (ditetradecanoyl, n-C14:0) + ATP => ADP + H+ + 1,2-ditetradecanoyl-sn-glycerol 3-phosphate in the cytosol. diacylglycerol kinase (n-C14:0) (EC 2.7.1.107), encoded by WKA_RS02400 or WP_000002907.1.
- 1,2-Diacyl-sn-glycerol (ditetradec-7-enoyl, n-C14:1) + ATP => ADP + H+ + 1,2-ditetradec-7-enoyl-sn-glycerol 3-phosphate in the cytosol. diacylglycerol kinase (n-C14:1) (EC 2.7.1.107), encoded by WP_000002907.1 or WKA_RS02400.
- 1,2-Diacyl-sn-glycerol (dihexadecanoyl, n-C16:0) + ATP => ADP + H+ + 1,2-dihexadecanoyl-sn-glycerol 3-phosphate in the cytosol. diacylglycerol kinase (n-C16:0) (EC 2.7.1.107), encoded by WP_000002907.1 or WKA_RS02400.
- 1,2-Diacyl-sn-glycerol (dihexadec-9-enoyl, n-C16:1) + ATP => ADP + H+ + 1,2-dihexadec-9-enoyl-sn-glycerol 3-phosphate in the cytosol. diacylglycerol kinase (n-C16:1) (EC 2.7.1.107), encoded by WP_000002907.1 or WKA_RS02400.
- 1,2-Diacyl-sn-glycerol (dioctadecanoyl, n-C18:0) + ATP => ADP + H+ + 1,2-dioctadecanoyl-sn-glycerol 3-phosphate in the cytosol. diacylglycerol kinase (n-C18:0) (EC 2.7.1.107), encoded by WP_000002907.1 or WKA_RS02400.
- 1,2-Diacyl-sn-glycerol (dioctadec-11-enoyl, n-C18:1) + ATP => ADP + H+ + 1,2-dioctadec-11-enoyl-sn-glycerol 3-phosphate in the cytosol. diacylglycerol kinase (n-C18:1) (EC 2.7.1.107), encoded by WP_000002907.1 or WKA_RS02400.
- (2-Aminoethyl)phosphonate + CTP + H+ => CMP-2-aminoethylphosphonate + Diphosphate in the cytosol. Ethanolamine-Phosphate Cytidylyltransferase (EC 2.7.7.14), encoded by WKA_RS19385.
- sn-Glycero-3-phosphocholine + H2O => Choline + Glycerol 3-phosphate + H+ in the cytosol. Glycerophosphodiester Phosphodiesterase (Glycerophosphocholine) (EC 3.1.4.2, 3.1.4.46), encoded by (WP_000073572.1 or WKA_RS05705 or WP_000779093.1) or WKA_RS11480.
- Choline + NADP+ <=> betaine aldehyde + H+ + NADPH in the cytosol. Choline dehydrogenase (NADP), encoded by WKA_RS16330 or WKA_RS20790 or WP_001528388.1 or WKA_RS03260 or WP_000737369.1 or WKA_RS15325 or WKA_RS04965 or WP_001620277.1 or WKA_RS19205 or WKA_RS01135.
- cholesterol + Phosphatidylcholine => lysophosphatidylcholine + cholesterol ester in the cytosol. Phosphatidylcholine:Sterol O-Acyltransferase (EC 2.3.1.43), encoded by WP_000524962.1 or WKA_RS18790 or WP_000638120.1.
- 2-Acyl-Sn-Glycero-3-Phosphocholine <=> lysophosphatidylcholine in the cytosol. Lysolecithin 2,3-acylmutase, encoded by WP_001620575.1 or WKA_RS07045.
- 1,2-Dianteisoheptadecanoyl-sn-glycerol + ATP => ADP + H+ + 1,2-dianteisoheptadecanoyl-sn-glycerol 3-phosphate (14-methyl-hexadecanoyl, anteiso-C17) in the cytosol. anteisoheptadecanoyl-Diacylglycerol kinase (EC 2.7.1.107), encoded by WP_000002907.1 or WKA_RS02400.
- 1,2-Dianteisopentadecanoyl-sn-glycerol + ATP => ADP + H+ + 1,2-dianteisopentadecanoyl-sn-glycerol 3-phosphate (12-methyl-tetradecanoyl, anteiso-C15) in the cytosol. anteisopentadecanoyl-Diacylglycerol kinase (EC 2.7.1.107), encoded by WKA_RS02400 or WP_000002907.1.
- 1,2-Diisoheptadecanoyl-sn-glycerol + ATP => ADP + H+ + 1,2-diisoheptadecanoyl-sn-glycerol 3-phosphate (15-methyl-hexadecanoyl, iso-C17) in the cytosol. isoheptadecanoyl-Diacylglycerol kinase (EC 2.7.1.107), encoded by WP_000002907.1 or WKA_RS02400.
- 1,2-Diisohexadecanoyl-sn-glycerol + ATP => ADP + H+ + 1,2-diisohexadecanoyl-sn-glycerol 3-phosphate (14-methyl-pentadecanoyl, iso-C16) in the cytosol. isohexadecanoyl-Diacylglycerol kinase (EC 2.7.1.107), encoded by WP_000002907.1 or WKA_RS02400.
- 1,2-Diisopentadecanoyl-sn-glycerol + ATP => ADP + H+ + 1,2-diisopentadecanoyl-sn-glycerol 3-phosphate (13-methyl-tetradecanoyl, iso-C15) in the cytosol. isopentadecanoyl-Diacylglycerol kinase (EC 2.7.1.107), encoded by WP_000002907.1 or WKA_RS02400.
- 1,2-Diisotetradecanoyl-sn-glycerol + ATP => ADP + H+ + 1,2-diisotetradecanoyl-sn-glycerol 3-phosphate (12-methyl-tridecanoyl, iso-C14) in the cytosol. isotetradecanoyl-Diacylglycerol kinase (EC 2.7.1.107), encoded by WP_000002907.1 or WKA_RS02400.
- 1-Acyl-sn-glycero-3-phosphoethanolamine (n-C12:0) + H2O => laurate + sn-Glycero-3-phosphoethanolamine + H+ in the cytosol. Lysophospholipase L1 (2-acylglycerophosphoethanolamine, n-C12:0) (EC 3.1.1.5), encoded by WP_000487654.1 or WKA_RS03615.
- sn-Glycero-3-phosphoethanolamine + H2O => Ethanolamine + Glycerol 3-phosphate + H+ in the cytosol. Glycerophosphodiester phosphodiesterase (Glycerophosphoethanolamine) (EC 3.1.4.46), encoded by (WP_000779093.1 or WP_000073572.1 or WKA_RS05705) or WKA_RS11480.
- 1-Acyl-sn-glycero-3-phosphoethanolamine (n-C14:0) + H2O => sn-Glycero-3-phosphoethanolamine + H+ + tetradecanoate (n-C14:0) in the cytosol. Lysophospholipase L1 (2-acylglycerophosphoethanolamine, n-C14:0) (EC 3.1.1.5), encoded by WP_000487654.1 or WKA_RS03615.
- 1-Acyl-sn-glycero-3-phosphoethanolamine (n-C14:1) + H2O => sn-Glycero-3-phosphoethanolamine + H+ + tetradecenoate (n-C14:1) in the cytosol. Lysophospholipase L1 (2-acylglycerophosphoethanolamine, n-C14:1) (EC 3.1.1.5), encoded by WKA_RS03615 or WP_000487654.1.
- 1-Acyl-sn-glycero-3-phosphoethanolamine (n-C16:0) + H2O => sn-Glycero-3-phosphoethanolamine + H+ + Hexadecanoate (n-C16:0) in the cytosol. Lysophospholipase L1 (2-acylglycerophosphoethanolamine, n-C16:0) (EC 3.1.1.5), encoded by WP_000487654.1 or WKA_RS03615.
- 1-Acyl-sn-glycero-3-phosphoethanolamine (n-C16:1) + H2O => sn-Glycero-3-phosphoethanolamine + H+ + Hexadecenoate (n-C16:1) in the cytosol. Lysophospholipase L1 (2-acylglycerophosphoethanolamine, n-C16:1) (EC 3.1.1.5), encoded by WP_000487654.1 or WKA_RS03615.
- 1-Acyl-sn-glycero-3-phosphoethanolamine (n-C18:0) + H2O => sn-Glycero-3-phosphoethanolamine + H+ + octadecanoate (n-C18:0) in the cytosol. Lysophospholipase L1 (2-acylglycerophosphoethanolamine, n-C18:0) (EC 3.1.1.5), encoded by WP_000487654.1 or WKA_RS03615.
- 1-Acyl-sn-glycero-3-phosphoethanolamine (n-C18:1) + H2O => sn-Glycero-3-phosphoethanolamine + H+ + octadecenoate (n-C18:1) in the cytosol. Lysophospholipase L1 (2-acylglycerophosphoethanolamine, n-C18:1) (EC 3.1.1.5), encoded by WP_000487654.1 or WKA_RS03615.
- 1-Acyl-sn-glycero-3-phosphoglycerol (n-C12:0) + H2O => laurate + Glycerophosphoglycerol + H+ in the cytosol. Lysophospholipase L1 (2-acylglycerophosphoglycerol, n-C12:0) (EC 3.1.1.5), encoded by WP_000487654.1 or WKA_RS03615.
- Glycerophosphoglycerol + H2O => Glycerol 3-phosphate + Glycerol + H+ in the cytosol. Glycerophosphodiester phosphodiesterase (Glycerophosphoglycerol) (EC 3.1.4.46), encoded by (WP_000779093.1 or WP_000073572.1 or WKA_RS05705) or WKA_RS11480.
- 1-Acyl-sn-glycero-3-phosphoglycerol (n-C14:0) + H2O => Glycerophosphoglycerol + H+ + tetradecanoate (n-C14:0) in the cytosol. Lysophospholipase L1 (2-acylglycerophosphoglycerol, n-C14:0) (EC 3.1.1.5), encoded by WP_000487654.1 or WKA_RS03615.
- 1-Acyl-sn-glycero-3-phosphoglycerol (n-C14:1) + H2O => Glycerophosphoglycerol + H+ + tetradecenoate (n-C14:1) in the cytosol. Lysophospholipase L1 (2-acylglycerophosphoglycerol, n-C14:1) (EC 3.1.1.5), encoded by WP_000487654.1 or WKA_RS03615.
- 1-Acyl-sn-glycero-3-phosphoglycerol (n-C16:0) + H2O => Glycerophosphoglycerol + H+ + Hexadecanoate (n-C16:0) in the cytosol. Lysophospholipase L1 (2-acylglycerophosphoglycerol, n-C16:0) (EC 3.1.1.5), encoded by WKA_RS03615 or WP_000487654.1.
- 1-Acyl-sn-glycero-3-phosphoglycerol (n-C16:1) + H2O => Glycerophosphoglycerol + H+ + Hexadecenoate (n-C16:1) in the cytosol. Lysophospholipase L1 (2-acylglycerophosphoglycerol, n-C16:1) (EC 3.1.1.5), encoded by WP_000487654.1 or WKA_RS03615.
- 1-Acyl-sn-glycero-3-phosphoglycerol (n-C18:0) + H2O => Glycerophosphoglycerol + H+ + octadecanoate (n-C18:0) in the cytosol. Lysophospholipase L1 (2-acylglycerophosphoglycerol, n-C18:0) (EC 3.1.1.5), encoded by WKA_RS03615 or WP_000487654.1.
- 1-Acyl-sn-glycero-3-phosphoglycerol (n-C18:1) + H2O => Glycerophosphoglycerol + H+ + octadecenoate (n-C18:1) in the cytosol. Lysophospholipase L1 (2-acylglycerophosphoglycerol, n-C18:1) (EC 3.1.1.5), encoded by WKA_RS03615 or WP_000487654.1.
- 2-dodecanoyl-sn-glycerol 3-phosphate + H2O => laurate + Glycerol 3-phosphate + 2 H+ in the cytosol. Lysophospholipase L2 (2-acylglycerophosphotidate, n-C12:0) (EC 3.1.1.5), encoded by WKA_RS03615 or WP_000487654.1.
- 2-tetradecanoyl-sn-glycerol 3-phosphate + H2O => Glycerol 3-phosphate + 2 H+ + tetradecanoate (n-C14:0) in the cytosol. Lysophospholipase L2 (2-acylglycerophosphotidate, n-C14:0) (EC 3.1.1.5), encoded by WKA_RS03615 or WP_000487654.1.
- 2-tetradec-7-enoyl-sn-glycerol 3-phosphate + H2O => Glycerol 3-phosphate + 2 H+ + tetradecenoate (n-C14:1) in the cytosol. Lysophospholipase L2 (2-acylglycerophosphotidate, n-C14:1) (EC 3.1.1.5), encoded by WKA_RS03615 or WP_000487654.1.
- 2-hexadecanoyl-sn-glycerol 3-phosphate + H2O => Glycerol 3-phosphate + 2 H+ + Hexadecanoate (n-C16:0) in the cytosol. Lysophospholipase L2 (2-acylglycerophosphotidate, n-C16:0) (EC 3.1.1.5), encoded by WP_000487654.1 or WKA_RS03615.
- 2-hexadec-9-enoyl-sn-glycerol 3-phosphate + H2O => Glycerol 3-phosphate + 2 H+ + Hexadecenoate (n-C16:1) in the cytosol. Lysophospholipase L2 (2-acylglycerophosphotidate, n-C16:1) (EC 3.1.1.5), encoded by WP_000487654.1 or WKA_RS03615.
- 2-octadecanoyl-sn-glycerol 3-phosphate + H2O => Glycerol 3-phosphate + 2 H+ + octadecanoate (n-C18:0) in the cytosol. Lysophospholipase L2 (2-acylglycerophosphotidate, n-C18:0) (EC 3.1.1.5), encoded by WP_000487654.1 or WKA_RS03615.
- 2-octadec-11-enoyl-sn-glycerol 3-phosphate + H2O => Glycerol 3-phosphate + 2 H+ + octadecenoate (n-C18:1) in the cytosol. Lysophospholipase L2 (2-acylglycerophosphotidate, n-C18:1) (EC 3.1.1.5), encoded by WP_000487654.1 or WKA_RS03615.
- 2-Acyl-sn-glycero-3-phosphoethanolamine (n-C12:0) + H2O => laurate + sn-Glycero-3-phosphoethanolamine + H+ in the cytosol. Lysophospholipase L2 (2-acylglycerophosphoethanolamine, n-C12:0) (EC 3.1.1.5), encoded by WKA_RS03615 or WP_000487654.1.
- 2-Acyl-sn-glycero-3-phosphoethanolamine (n-C14:0) + H2O => sn-Glycero-3-phosphoethanolamine + H+ + tetradecanoate (n-C14:0) in the cytosol. Lysophospholipase L2 (2-acylglycerophosphoethanolamine, n-C14:0) (EC 3.1.1.5), encoded by WP_000487654.1 or WKA_RS03615.
- 2-Acyl-sn-glycero-3-phosphoethanolamine (n-C14:1) + H2O => sn-Glycero-3-phosphoethanolamine + H+ + tetradecenoate (n-C14:1) in the cytosol. Lysophospholipase L2 (2-acylglycerophosphoethanolamine, n-C14:1) (EC 3.1.1.5), encoded by WP_000487654.1 or WKA_RS03615.
- 2-Acyl-sn-glycero-3-phosphoethanolamine (n-C16:0) + H2O => sn-Glycero-3-phosphoethanolamine + H+ + Hexadecanoate (n-C16:0) in the cytosol. Lysophospholipase L2 (2-acylglycerophosphoethanolamine, n-C16:0) (EC 3.1.1.5), encoded by WP_000487654.1 or WKA_RS03615.
- 2-Acyl-sn-glycero-3-phosphoethanolamine (n-C16:1) + H2O => sn-Glycero-3-phosphoethanolamine + H+ + Hexadecenoate (n-C16:1) in the cytosol. Lysophospholipase L2 (2-acylglycerophosphoethanolamine, n-C16:1) (EC 3.1.1.5), encoded by WP_000487654.1 or WKA_RS03615.
- 2-Acyl-sn-glycero-3-phosphoethanolamine (n-C18:0) + H2O => sn-Glycero-3-phosphoethanolamine + H+ + octadecanoate (n-C18:0) in the cytosol. Lysophospholipase L2 (2-acylglycerophosphoethanolamine, n-C18:0) (EC 3.1.1.5), encoded by WP_000487654.1 or WKA_RS03615.
- 2-Acyl-sn-glycero-3-phosphoethanolamine (n-C18:1) + H2O => sn-Glycero-3-phosphoethanolamine + H+ + octadecenoate (n-C18:1) in the cytosol. Lysophospholipase L2 (2-acylglycerophosphoethanolamine, n-C18:1) (EC 3.1.1.5), encoded by WKA_RS03615 or WP_000487654.1.
- 2-Acyl-sn-glycero-3-phosphoglycerol (n-C12:0) + H2O => laurate + Glycerophosphoglycerol + H+ in the cytosol. Lysophospholipase L2 (2-acylglycerophosphoglycerol, n-C12:0) (EC 3.1.1.5), encoded by WP_000487654.1 or WKA_RS03615.
- 2-Acyl-sn-glycero-3-phosphoglycerol (n-C14:0) + H2O => Glycerophosphoglycerol + H+ + tetradecanoate (n-C14:0) in the cytosol. Lysophospholipase L2 (2-acylglycerophosphoglycerol, n-C14:0) (EC 3.1.1.5), encoded by WP_000487654.1 or WKA_RS03615.
- 2-Acyl-sn-glycero-3-phosphoglycerol (n-C14:1) + H2O => Glycerophosphoglycerol + H+ + tetradecenoate (n-C14:1) in the cytosol. Lysophospholipase L2 (2-acylglycerophosphoglycerol, n-C14:1) (EC 3.1.1.5), encoded by WP_000487654.1 or WKA_RS03615.
- 2-Acyl-sn-glycero-3-phosphoglycerol (n-C16:0) + H2O => Glycerophosphoglycerol + H+ + Hexadecanoate (n-C16:0) in the cytosol. Lysophospholipase L2 (2-acylglycerophosphoglycerol, n-C16:0) (EC 3.1.1.5), encoded by WKA_RS03615 or WP_000487654.1.
- 2-Acyl-sn-glycero-3-phosphoglycerol (n-C16:1) + H2O => Glycerophosphoglycerol + H+ + Hexadecenoate (n-C16:1) in the cytosol. Lysophospholipase L2 (2-acylglycerophosphoglycerol, n-C16:1) (EC 3.1.1.5), encoded by WKA_RS03615 or WP_000487654.1.
- 2-Acyl-sn-glycero-3-phosphoglycerol (n-C18:0) + H2O => Glycerophosphoglycerol + H+ + octadecanoate (n-C18:0) in the cytosol. Lysophospholipase L2 (2-acylglycerophosphoglycerol, n-C18:0) (EC 3.1.1.5), encoded by WKA_RS03615 or WP_000487654.1.
- 2-Acyl-sn-glycero-3-phosphoglycerol (n-C18:1) + H2O => Glycerophosphoglycerol + H+ + octadecenoate (n-C18:1) in the cytosol. Lysophospholipase L2 (2-acylglycerophosphoglycerol, n-C18:1) (EC 3.1.1.5), encoded by WKA_RS03615 or WP_000487654.1.
- H2O + Serine phosphoethanolamine <=> O-phosphonatoethanaminium(1-) + H+ + L-serine in the cytosol. Serine-phosphoethanolamine ethanolaminephosphohydrolase, encoded by WKA_RS07720.
- CTP + O-phosphonatoethanaminium(1-) + H+ => CDP-ethanolamine(1-) + Diphosphate in the cytosol. Phosphoethanolamine Cytidyltransferase (EC 2.7.7.14), encoded by WKA_RS19385.
- 1-alkyl 2-acylglycerol + CDP-ethanolamine(1-) + H+ => 1-alkyl 2-acylglycerol 3-phosphoethanolamine + CMP + H2O in the cytosol. Alkyl Acylglycerol Phosphoethanolamine Transferase, encoded by WKA_RS21930 or WP_000964134.1.
- S-Adenosyl-L-methionine + O-phosphonatoethanaminium(1-) <=> N-methylethanolaminium phosphate(1-) + S-Adenosyl-L-homocysteine + H+ in the cytosol. S-Adenosyl-L-Methionine:Ethanolamine-Phosphate N-Methyltransferase (EC 2.1.1.103), encoded by WP_000139096.1.
- N-methylethanolaminium phosphate(1-) + CTP + H+ <=> CDP-N-methylethanolamine + Diphosphate in the cytosol. CTP:N-methylethanolamine-phosphate cytidylyltransferase, encoded by WKA_RS09355 or WP_000246149.1.